1196191.3 (emmamglass/PATHGENN): Tryptophan metabolism
Organism: Listeria monocytogenes serotype 1/2a str. 10-1321
4 reactions and 7 genes.
The model file names no subsystems; reactions are grouped by the subsystem or pathway that their identifiers have in BiGG, VMH, KEGG or MetaCyc, so a group may be only a fragment of its pathway.
Gene identifiers with a prefix, such as rsa:RSal33209_0845, appear to be sequence matches in KEGG and can belong to other species.

- 2 3-Hydroxyanthranilate + 4 O2 => 2 O2- + Cinnavalininate + 2 H2O2 + 2 H+ in the cytosol. Hydorogen-peroxide:hydrogen-peroxide oxidoreductase (EC 1.11.1.21, 1.11.1.6), encoded by rsa:RSal33209_0845 or lmn:LM5578_0074.
- Indole-3-acetamide + H2O => Indoleacetate + NH3 in the cytosol. Indole Acetamide Hydrolase (EC 3.5.1.4), encoded by lagg:B0E33_10030 or lmn:LM5578_0257 or fbt:D770_25305 or lmn:LM5578_0928.
- Serotonin + Acetyl-CoA => N-Acetylserotonin + CoA + H+ in the cytosol. Acetyl-CoA:aralkylamine N-acetyltransferase (EC 2.3.1.87), encoded by daf:Desaf_0496.
- O2 + indol => 2-Formylaminobenzaldehyde in the cytosol. Indole:oxygen 2,3-oxidoreductase (decyclizing) (EC 1.13.11.17), no gene assigned.